Terpenoid backbone biosynthesis in an organism or community that the file does not name
Subsystem of universal_model (complicatedZ/CGP), a genome-scale metabolic model of an organism or community that the file does not name. It holds 30 reactions and 19 genes.

- Glyceraldehyde 3-phosphate + H+ + Pyruvate → CO2 + 1-deoxy-D-xylulose 5-phosphate in the cytosol. 1-deoxy-D-xylulose 5-phosphate synthase (EC 4.1.3.37), encoded by 591001.3.1553.peg or 591001.3.875.peg.
- 1-deoxy-D-xylulose 5-phosphate + H+ + NADPH ⇌ 2-C-methyl-D-erythritol 4-phosphate + NADP+ in the cytosol. 1-deoxy-D-xylulose reductoisomerase, reversible (EC 1.1.1.267), encoded by g.2555.peg.924.
- 2-C-methyl-D-erythritol 4-phosphate + CTP + H+ → 4-(cytidine 5-diphospho)-2-C-methyl-D-erythritol + Diphosphate in the cytosol. 2-C-methyl-D-erythritol 4-phosphate cytidylyltransferase (EC 2.7.7.60), encoded by g.2555.peg.1540.
- 4-(cytidine 5-diphospho)-2-C-methyl-D-erythritol + ATP → 2-phospho-4-(cytidine 5-diphospho)-2-C-methyl-D-erythritol + ADP + H+ in the cytosol. 4-(cytidine 5-diphospho)-2-C-methyl-D-erythritol kinase (EC 2.7.1.148), encoded by g.2555.peg.528.
- 2-phospho-4-(cytidine 5-diphospho)-2-C-methyl-D-erythritol → 2-C-methyl-D-erythritol 2,4-cyclodiphosphate + CMP in the cytosol. 2-C-methyl-D-erythritol 2,4-cyclodiphosphate synthase (EC 4.6.1.12), encoded by g.2555.peg.1540.
- 2-C-methyl-D-erythritol 2,4-cyclodiphosphate + NADH → 1-hydroxy-2-methyl-2-(E)-butenyl 4-diphosphate + H2O + NAD+ in the cytosol. 2C-methyl-D-erythritol 2,4 cyclodiphosphate dehydratase (EC 1.17.7.1), encoded by g.2555.peg.237.
- 1-hydroxy-2-methyl-2-(E)-butenyl 4-diphosphate + H+ + NADH → Dimethylallyl diphosphate + H2O + NAD+ in the cytosol. 1-hydroxy-2-methyl-2-(E)-butenyl 4-diphosphate reductase (dmpp) (EC 1.17.1.2), encoded by g.2555.peg.365.
- 1-hydroxy-2-methyl-2-(E)-butenyl 4-diphosphate + H+ + NADPH ⇌ Dimethylallyl diphosphate + H2O + NADP+ in the cytosol. 4-hydroxy-3-methylbut-2-enyl diphosphate reductase (NADP), reversible (EC 1.17.1.2), encoded by g.2555.peg.365.
- 2 Dimethylallyl diphosphate + Aspulvinone E ⇌ 2 Diphosphate + Aspulvinone H in the cytosol. Dimethylallyl-diphosphate:aspulvinone-E dimethylallyltransferase, encoded by HMPREF0015_RS06370.
- Dimethylallyl diphosphate + Leachianone G ⇌ Diphosphate + Sophoraflavanone G in the cytosol. dimethylallyl-diphosphate:leachianone-G 2-dimethylallyltransferase, encoded by HMPREF0015_RS06830.
- Dimethylallyl diphosphate + Naringenin ⇌ Diphosphate + Flavaprenin in the cytosol. dimethylallyl-diphosphate:naringenin 8-dimethylallyltransferase, encoded by BBBR_RS08005.
- 1-hydroxy-2-methyl-2-(E)-butenyl 4-diphosphate + H+ + NADH → H2O + Isopentenyl diphosphate + NAD+ in the cytosol. 1-hydroxy-2-methyl-2-(E)-butenyl 4-diphosphate reductase (ipdp) (EC 1.17.1.2), encoded by g.2555.peg.365.
- 2-trans,6-trans,10-trans-geranylgeranyl diphosphate(3-) + Isopentenyl diphosphate → all-trans-Pentaprenyl diphosphate + Diphosphate in the cytosol. geranylgeranyltranstransferase (EC 2.5.1.81), encoded by g.2555.peg.573.
- Isopentenyl diphosphate + all-trans-Pentaprenyl diphosphate → all-trans-Hexaprenyl diphosphate + Diphosphate in the cytosol. trans-pentaprenyltranstransferase (EC 2.5.1.90), encoded by g.2555.peg.573.
- all-trans-Hexaprenyl diphosphate + Isopentenyl diphosphate → all-trans-Heptaprenyl diphosphate + Diphosphate in the cytosol. trans-hexaprenyltranstransferase (EC 2.5.1.30), encoded by unknown gene and g.2555.peg.573.
- all-trans-Heptaprenyl diphosphate + Isopentenyl diphosphate → Diphosphate + all-trans-Octaprenyl diphosphate in the cytosol. all-trans-Heptaprenyltransferase (EC 2.5.1.90), no gene assigned.
- Isopentenyl diphosphate + all-trans-Octaprenyl diphosphate → Diphosphate + all-trans-Nonaprenyl diphosphate; solanesyl diphosphate in the cytosol. All-trans-Octaprenyltransferase, encoded by HMPREF0276_RS02055.
- 4-hydroxybenzoate + all-trans-Nonaprenyl diphosphate; solanesyl diphosphate ⇌ Diphosphate + Nonaprenyl-4-hydroxybenzoate in the cytosol. solanesyl-diphosphate:4-hydroxybenzoate nonaprenyltransferase, encoded by DJ41_RS15180.
- Farnesyl diphosphate + 3 Isopentenyl diphosphate → all-trans-Hexaprenyl diphosphate + 3 Diphosphate in the cytosol. Hexaprenyl-pyrophosphate-synthase (EC 2.5.1.83), no gene assigned.
- 7 Isopentenyl diphosphate + trans,trans,cis-Geranylgeranyl diphosphate → 7 Diphosphate + Undecaprenyl diphosphate in the cytosol. di-trans,poly-cis-Decaprenyl-diphosphate:isopentenyl-diphosphate (EC 2.5.1.31), encoded by g.210980.CDS.683.
- Farnesyl diphosphate + 4 Isopentenyl diphosphate → all-trans-Heptaprenyl diphosphate + 4 Diphosphate in the cytosol. prenyl transferase (EC 2.5.1.30), no gene assigned.
- 1-hydroxy-2-methyl-2-(E)-butenyl 4-diphosphate + H+ + NADPH → H2O + Isopentenyl diphosphate + NADP+ in the cytosol. isopentenyl-diphosphateNAD(P)+ oxidoreductase (EC 1.17.1.2), encoded by g.2555.peg.365.
- 2-C-methyl-D-erythritol 2,4-cyclodiphosphate + 2 Reduced ferredoxin + 2 H+ → 2 Oxidized ferredoxin + 1-hydroxy-2-methyl-2-(E)-butenyl 4-diphosphate + H2O in the cytosol. (E)-4-hydroxy-3-methylbut-2-en-1-yl-diphosphate:oxidized ferredoxin oxidoreductase (hydrating), no gene assigned.
- 1-deoxy-D-xylulose 5-phosphate + H+ + NADPH → 2-C-methyl-D-erythritol 4-phosphate + NADP+ in the cytosol. 1-deoxy-D-xylulose reductoisomerase (EC 1.1.1.267), no gene assigned.
- H2O + O2 + Prenyl-L-cysteine → L-cysteine + Hydrogen peroxide + Prenal in the cytosol. S-prenyl-L-cysteine:oxygen oxidoreductase, encoded by WP_004637824.1.
- 2 2-trans,6-trans,10-trans-geranylgeranyl diphosphate(3-) ⇌ Diphosphate + Prephytoene diphosphate in the cytosol. geranylgeranyltransferase (EC 2.5.1.32), encoded by 349741.23.peg.424 or 349741.23.peg.1729.
- Prephytoene diphosphate ⇌ Diphosphate + Phytoene in the cytosol. geranylgeranyltransferase (EC 2.5.1.32), encoded by 349741.23.peg.424 or 349741.23.peg.1729.
- Prephytoene diphosphate ⇌ Diphosphate + 15-cis-Phytoene in the cytosol. geranylgeranyltransferase (EC 2.5.1.32), encoded by 349741.23.peg.424 or 349741.23.peg.1729.
- ATP + 1-deoxy-D-xylulose → ADP + 1-deoxy-D-xylulose 5-phosphate + H+ in the cytosol. 1-Deoxy-D-xylulose kinase (EC 2.7.1), encoded by BN2154_RS11380.
- 3 FAD + Dehydrosqualene → 3 FADH2 + 4,4-Diaponeurosporene in the cytosol. Dehydrosqualene desaturase (EC 1.14.99.-) (EC 1.3.8.2), encoded by 525338.3.peg.2608.